GCA_003269275.1 (dienerlab/2026_strain_course): glycine betaine degradation III
Organism: an organism or community that the file does not name
6 reactions and 2 genes.

reaction | equation | compartment | EC | gene rule | PMID
rxn44493_c0: 2-iminopropanoate deaminase | H2O + 2-iminiopropanoate → Pyruvate + NH3 | cytosol | 3.5.99.10 | - | -
rxn00165_c0: L-serine ammonia-lyase | L-Serine → Pyruvate + NH3 | cytosol | 4.3.1.19 | QLTS01000002_1_117 | -
rxn00426_c0: L-Serine hydro-lyase (deaminating) | L-Serine ⇌ H2O + Dehydroalanine | cytosol | 4.3.1.17 | QLTS01000002_1_117 | -
rxn14245_c0: 2-Aminoacrylate aminohydrolase | H2O + Dehydroalanine → Pyruvate + NH3 | cytosol | 4.3.1.17 | QLTS01000002_1_117 | -
rxn00692_c0: 5,10-Methylenetetrahydrofolate:glycine hydroxymethyltransferase | H2O + Glycine + 5-10-Methylenetetrahydrofolate ⇌ L-Serine + Tetrahydrofolate | cytosol | 2.1.2.1 | QLTS01000005_1_100 | -
rxn15964_c0: 5,10-methylenetetrahydromethanopterin:glycine hydroxymethyltransferase | L-Serine + H4MPT → H2O + Glycine + 5,10-Methylenetetrahydromethanopterin | cytosol | 2.1.2.1 | QLTS01000005_1_100 | - Closed in the default model.

Genes: QLTS01000002_1_117, QLTS01000005_1_100